One subsystem of MAG9 (Sahak212/metabolic_models), a genome-scale metabolic model of an organism or community that the file does not name: 19 reactions and 1 gene.

- NAD + Ethanol ⇌ H+ + NADH + Acetaldehyde in the cytosol. Ethanol:NAD+ oxidoreductase (EC 1.1.1.1), encoded by contig_201_pilon_pilon_262168_263319.
- NAD + CoA + Acetaldehyde ⇌ H+ + NADH + Acetyl-CoA in the cytosol. acetaldehyde:NAD+ oxidoreductase (CoA-acetylating) (EC 1.2.1.10), no gene assigned.
- NAD + Glycerol ⇌ H+ + NADH + D-Glyceraldehyde in the cytosol. Glycerol:NAD+ oxidoreductase (EC 1.1.1.1), encoded by contig_201_pilon_pilon_262168_263319.
- NAD + CoA + Butanal ⇌ H+ + NADH + Butyryl-CoA in the cytosol. butanal:NAD+ oxidoreductase (CoA-acylating) (EC 1.2.1.10), no gene assigned.
- NAD + Retinol ⇌ H+ + NADH + Retinal in the cytosol. Retinol:NAD+ oxidoreductase (EC 1.1.1.1), encoded by contig_201_pilon_pilon_262168_263319.
- H+ + NADH + Propanal ⇌ NAD + Optal in the cytosol. Propane-1,3-diol:NAD+ 1-oxidoreductase (EC 1.1.1.202), encoded by contig_201_pilon_pilon_262168_263319.
- NAD + 2-phenylethanol ⇌ H+ + NADH + alpha-Tolualdehyde in the cytosol. Phenylethylalcohol:NAD+ oxidoreductase (EC 1.1.1.1), encoded by contig_201_pilon_pilon_262168_263319.
- NAD + Tyrosol ⇌ H+ + NADH + 4-Hydroxyphenylacetaldehyde in the cytosol. 4-Hydroxyphenylethanol:NAD+ oxidoreductase (EC 1.1.1.1), encoded by contig_201_pilon_pilon_262168_263319.
- NAD + 5beta-Cholestane-3alpha,7alpha,26-triol ⇌ H+ + NADH + 3alpha,7alpha-Dihydroxy-5beta-cholestan-26-al in the cytosol. rxn03282 (EC 1.1.1.1), encoded by contig_201_pilon_pilon_262168_263319.
- NAD + 3,4-Dihydroxyphenylethyleneglycol ⇌ H+ + NADH + 3,4-Dihydroxymandelaldehyde in the cytosol. 3,4-Dihydroxyphenylethyleneglycol:NAD+ oxidoreductase (EC 1.1.1.1), encoded by contig_201_pilon_pilon_262168_263319.
- NAD + Isoamyl alcohol ⇌ H+ + NADH + 3-Methylbutanal in the cytosol. 3-Methylbutanol:NAD(P) oxidoreductase (EC 1.1.1.1), encoded by contig_201_pilon_pilon_262168_263319.
- NAD + 1-Naphthalenemethanol ⇌ H+ + NADH + 1-Naphthaldehyde in the cytosol. 1-hydroxymethylnaphthalene:NAD+ oxidoreductase (EC 1.1.1.1), encoded by contig_201_pilon_pilon_262168_263319.
- NAD + (2-Naphthyl)methanol ⇌ H+ + NADH + 2-Naphthaldehyde in the cytosol. (2-naphthyl)methanol:NAD+ oxidoreductase (EC 1.1.1.1), encoded by contig_201_pilon_pilon_262168_263319.
- H+ + NADH + Chloral hydrate → H2O + NAD + Trichloroethanol in the cytosol. Trichloroethanol:NAD+ oxidoreductase (EC 1.1.1.1), encoded by contig_201_pilon_pilon_262168_263319.
- H+ + NADH + Aldophosphamide ⇌ NAD + Alcophosphamide in the cytosol. alcophosphamide:NAD+ oxidoreductase (EC 1.1.1.1), encoded by contig_201_pilon_pilon_262168_263319.
- NAD + 2-Phenyl-1,3-propanediol monocarbamate ⇌ H+ + NADH + 3-Carbamoyl-2-phenylpropionaldehyde in the cytosol. 2-phenyl-1,3-propanediol monocarbamate:NAD+ oxidoreductase (EC 1.1.1.1), encoded by contig_201_pilon_pilon_262168_263319.
- NAD + 4-Hydroxy-5-phenyltetrahydro-1,3-oxazin-2-one ⇌ H+ + NADH + 5-Phenyl-1,3-oxazinane-2,4-dione in the cytosol. 4-hydroxy-5-phenyltetrahydro-1,3-oxazin-2-one:NAD+ oxidoreductase (EC 1.1.1.1), encoded by contig_201_pilon_pilon_262168_263319.
- NAD + trans-3-Chloro-2-propene-1-ol ⇌ H+ + NADH + 3-Chloroallyl aldehyde in the cytosol. trans-3-Chloro-2-propene-1-ol:NAD+ oxidoreductase (EC 1.1.1.1), encoded by contig_201_pilon_pilon_262168_263319.
- NAD + cis-3-Chloro-2-propene-1-ol ⇌ H+ + NADH + cis-3-Chloroallyl aldehyde in the cytosol. cis-3-Chloro-2-propene-1-ol:NAD+ oxidoreductase (EC 1.1.1.1), encoded by contig_201_pilon_pilon_262168_263319.

Subsystem: pyruvate fermentation to ethanol III